jasmonic acid biosynthesis in an organism or community that the file does not name
Subsystem of filtered-Reactions.tbl (DriesClose/Validation-PaRMMoSaHN), a genome-scale metabolic model of an organism or community that the file does not name. It holds 5 reactions and 1 gene.

1. acyl-CoA oxidase (octadecanoyl-CoA), peroxisomal (rxn09475_c0), EC 1.3.3.6
   H+ + O2 + strcoa → H2O2 + (2E)-Octadecenoyl-CoA  (cytosol)
   Genes: BPNJPA_01080

2. acyl-CoA oxidase (hexadecanoyl-CoA), peroxisomal (rxn09476_c0), EC 1.3.3.6
   O2 + Palmitoyl-CoA → H2O2 + (2E)-Hexadecenoyl-CoA  (cytosol)
   Genes: BPNJPA_01080

3. acyl-CoA oxidase (rxn09477_c0), EC 1.3.3.6
   O2 + Myristoyl-CoA → H2O2 + (2E)-Tetradecenoyl-CoA  (cytosol)
   Genes: BPNJPA_01080

4. acyl-CoA oxidase (dodecanoyl-CoA), peroxisomal (rxn09478_c0), EC 1.3.3.6
   O2 + Lauroyl-CoA → H2O2 + (2E)-Dodecenoyl-CoA  (cytosol)
   Genes: BPNJPA_01080

5. acyl-CoA oxidase (decanoyl-CoA), peroxisomal (rxn09479_c0), EC 1.3.3.6
   O2 + Decanoyl-CoA → H2O2 + (2E)-Decenoyl-CoA  (cytosol)
   Genes: BPNJPA_01080